KBase model GCF_000012465.1: Propanoate metabolism
Organism: Prochlorococcus marinus str. NATL2A
3 reactions and 1 gene.
The model file names no subsystems; reactions are grouped by the subsystem or pathway that their identifiers have in BiGG, VMH, KEGG or MetaCyc, so a group may be only a fragment of its pathway.

1. ATP:propanoate adenylyltransferase, EC 6.2.1.1, 6.2.1.17
   PPi + Propionyladenylate → ATP + Propionate  (cytosol)
   Genes: PMN2A_RS03225

2. Propanoate:CoA ligase (ADP-forming), EC 6.2.1.13
   ATP + CoA + Propionate ⇌ ADP + Phosphate + Propionyl-CoA  (cytosol)
   Genes: PMN2A_RS03225

3. Propionyladenylate:CoA propionyltransferase, EC 6.2.1.1, 6.2.1.17
   CoA + Propionyladenylate → AMP + H+ + Propionyl-CoA  (cytosol)
   Genes: PMN2A_RS03225